Phenylpropanoid biosynthesis in Salmonella enterica subsp enterica serovar Typhi str CT18
Subsystem of AGORA2 Salmonella enterica subsp enterica serovar Typhi str CT18, a genome-scale metabolic model of Salmonella enterica subsp enterica serovar Typhi str CT18, version 2.01. It holds 4 reactions and 2 genes.

1. Coniferyl aldehyde:NADP oxidoreductase
   Coniferaldehyde + H2O + NADP+ ⇌ Ferulate + 2 H+ + NADPH  (cytosol)
   Genes: STY1902 or NP_456287.1

2. Coniferyl aldehyde:NAD oxidoreductase
   Coniferaldehyde + H2O + NAD+ ⇌ Ferulate + 2 H+ + NADH  (cytosol)
   Genes: STY1902 or NP_456287.1

3. sinapoyl aldehyde:NADP oxidoreductase
   H2O + NADP+ + Sinapaldehyde ⇌ 2 H+ + NADPH + Sinapate  (cytosol)
   Genes: STY1902 or NP_456287.1

4. sinapoyl aldehyde:NAD oxidoreductase
   H2O + NAD+ + Sinapaldehyde ⇌ 2 H+ + NADH + Sinapate  (cytosol)
   Genes: STY1902 or NP_456287.1